# Metabolic pathways - Ensifer aridi (part 1 of 5)
KEGG pathway eaw01100
Organism: Ensifer aridi (Prokaryotes > Bacteria > Alphaproteobacteria > Ensifer)
Projected from a reference pathway through KEGG orthologs, so not all of it need apply to this organism.
Only part of this genome's gene assignments is listed here.
Class: Pathway map

Fatty acid biosynthesis, elongation (module M00083, complete in this genome)
(1) Acetyl-[acyl-carrier protein] + Malonyl-[acyl-carrier protein] <=> Acetoacetyl-[acp]. Acetyl-[acyl-carrier protein] + Malonyl-[acyl-carrier protein] <=> Acetoacetyl-[acp] + CO2 + Acyl-carrier protein (R04355, EC 2.3.1.179, 2.3.1.41). Catalysed by 3-oxoacyl-[acyl-carrier-protein] synthase I: fabB (ACEP9W_12870); 3-oxoacyl-[acyl-carrier-protein] synthase II: ACEP9W_03660.
(2) Acetoacetyl-[acp] <=> (3R)-3-Hydroxybutanoyl-[acyl-carrier protein]. (3R)-3-Hydroxybutanoyl-[acyl-carrier protein] + NADP+ <=> Acetoacetyl-[acp] + NADPH + H+ (R04533, EC 1.1.1.100). Catalysed by 3-oxoacyl-[acyl-carrier protein] reductase: ACEP9W_02510, fabG (ACEP9W_08255), ACEP9W_15560.
(3) (3R)-3-Hydroxybutanoyl-[acyl-carrier protein] <=> But-2-enoyl-[acyl-carrier protein]. (3R)-3-Hydroxybutanoyl-[acyl-carrier protein] <=> But-2-enoyl-[acyl-carrier protein] + H2O (R04428, EC 4.2.1.59). Catalysed by 3-hydroxyacyl-[acyl-carrier protein] dehydratase / trans-2-decenoyl-[acyl-carrier protein] isomerase: fabA (ACEP9W_12865).
(4) But-2-enoyl-[acyl-carrier protein] <=> Butyryl-[acp]. Butyryl-[acp] + NAD+ <=> But-2-enoyl-[acyl-carrier protein] + NADH + H+ (R04429, EC 1.3.1.9). Catalysed by enoyl-[acyl-carrier protein] reductase I: fabI (ACEP9W_09505), fabI (ACEP9W_12875). Alternatively: Butyryl-[acp] + NADP+ <=> But-2-enoyl-[acyl-carrier protein] + NADPH + H+ (R04430, EC 1.3.1.10). Catalysed by enoyl-[acyl-carrier protein] reductase I: fabI.
(5) Butyryl-[acp] + Malonyl-[acyl-carrier protein] <=> 3-Oxohexanoyl-[acp]. Butyryl-[acp] + Malonyl-[acyl-carrier protein] <=> 3-Oxohexanoyl-[acp] + CO2 + Acyl-carrier protein (R04952, EC 2.3.1.179, 2.3.1.41). Catalysed by 3-oxoacyl-[acyl-carrier-protein] synthase I: fabB; 3-oxoacyl-[acyl-carrier-protein] synthase II: ACEP9W_03660.
(6) 3-Oxohexanoyl-[acp] <=> (3R)-3-Hydroxyhexanoyl-[acyl-carrier protein]. (3R)-3-Hydroxyhexanoyl-[acyl-carrier protein] + NADP+ <=> 3-Oxohexanoyl-[acp] + NADPH + H+ (R04953, EC 1.1.1.100). Catalysed by 3-oxoacyl-[acyl-carrier protein] reductase: ACEP9W_02510, fabG, ACEP9W_15560.
(7) (3R)-3-Hydroxyhexanoyl-[acyl-carrier protein] <=> trans-Hex-2-enoyl-[acp]. (3R)-3-Hydroxyhexanoyl-[acyl-carrier protein] <=> trans-Hex-2-enoyl-[acp] + H2O (R04954, EC 4.2.1.59). Catalysed by 3-hydroxyacyl-[acyl-carrier protein] dehydratase / trans-2-decenoyl-[acyl-carrier protein] isomerase: fabA.
(8) trans-Hex-2-enoyl-[acp] <=> Hexanoyl-[acp]. Hexanoyl-[acp] + NAD+ <=> trans-Hex-2-enoyl-[acp] + NADH + H+ (R04955, EC 1.3.1.9). Catalysed by enoyl-[acyl-carrier protein] reductase I: fabI. Alternatively: Hexanoyl-[acp] + NADP+ <=> trans-Hex-2-enoyl-[acp] + NADPH + H+ (R04956, EC 1.3.1.10). Catalysed by enoyl-[acyl-carrier protein] reductase I: fabI.
(9) Hexanoyl-[acp] + Malonyl-[acyl-carrier protein] <=> 3-Oxooctanoyl-[acp]. Hexanoyl-[acp] + Malonyl-[acyl-carrier protein] <=> 3-Oxooctanoyl-[acp] + CO2 + Acyl-carrier protein (R04957, EC 2.3.1.179, 2.3.1.41). Catalysed by 3-oxoacyl-[acyl-carrier-protein] synthase I: fabB; 3-oxoacyl-[acyl-carrier-protein] synthase II: ACEP9W_03660.
(10) 3-Oxooctanoyl-[acp] <=> (3R)-3-Hydroxyoctanoyl-[acyl-carrier protein]. (3R)-3-Hydroxyoctanoyl-[acyl-carrier protein] + NADP+ <=> 3-Oxooctanoyl-[acp] + NADPH + H+ (R04536, EC 1.1.1.100). Catalysed by 3-oxoacyl-[acyl-carrier protein] reductase: ACEP9W_02510, fabG, ACEP9W_15560.
(11) (3R)-3-Hydroxyoctanoyl-[acyl-carrier protein] <=> trans-Oct-2-enoyl-[acp]. (3R)-3-Hydroxyoctanoyl-[acyl-carrier protein] <=> trans-Oct-2-enoyl-[acp] + H2O (R04537, EC 4.2.1.59). Catalysed by 3-hydroxyacyl-[acyl-carrier protein] dehydratase / trans-2-decenoyl-[acyl-carrier protein] isomerase: fabA.
(12) trans-Oct-2-enoyl-[acp] <=> Octanoyl-[acp]. Octanoyl-[acp] + NAD+ <=> trans-Oct-2-enoyl-[acp] + NADH + H+ (R04958, EC 1.3.1.9). Catalysed by enoyl-[acyl-carrier protein] reductase I: fabI. Alternatively: Octanoyl-[acp] + NADP+ <=> trans-Oct-2-enoyl-[acp] + NADPH + H+ (R04959, EC 1.3.1.10). Catalysed by enoyl-[acyl-carrier protein] reductase I: fabI.
(13) Octanoyl-[acp] + Malonyl-[acyl-carrier protein] <=> 3-Oxodecanoyl-[acp]. Octanoyl-[acp] + Malonyl-[acyl-carrier protein] <=> 3-Oxodecanoyl-[acp] + CO2 + Acyl-carrier protein (R04960, EC 2.3.1.179, 2.3.1.41). Catalysed by 3-oxoacyl-[acyl-carrier-protein] synthase I: fabB; 3-oxoacyl-[acyl-carrier-protein] synthase II: ACEP9W_03660.
(14) 3-Oxodecanoyl-[acp] <=> (3R)-3-Hydroxydecanoyl-[acyl-carrier protein]. (3R)-3-Hydroxydecanoyl-[acyl-carrier protein] + NADP+ <=> 3-Oxodecanoyl-[acp] + NADPH (R04534, EC 1.1.1.100). Catalysed by 3-oxoacyl-[acyl-carrier protein] reductase: ACEP9W_02510, fabG, ACEP9W_15560.
(15) (3R)-3-Hydroxydecanoyl-[acyl-carrier protein] <=> trans-Dec-2-enoyl-[acp]. (3R)-3-Hydroxydecanoyl-[acyl-carrier protein] <=> trans-Dec-2-enoyl-[acp] + H2O (R04535, EC 4.2.1.59). Catalysed by 3-hydroxyacyl-[acyl-carrier protein] dehydratase / trans-2-decenoyl-[acyl-carrier protein] isomerase: fabA.
(16) trans-Dec-2-enoyl-[acp] <=> Decanoyl-[acp]. Decanoyl-[acp] + NAD+ <=> trans-Dec-2-enoyl-[acp] + NADH + H+ (R04961, EC 1.3.1.9). Catalysed by enoyl-[acyl-carrier protein] reductase I: fabI. Alternatively: Decanoyl-[acp] + NADP+ <=> trans-Dec-2-enoyl-[acp] + NADPH + H+ (R04962, EC 1.3.1.10). Catalysed by enoyl-[acyl-carrier protein] reductase I: fabI.
(17) Decanoyl-[acp] + Malonyl-[acyl-carrier protein] <=> 3-Oxododecanoyl-[acp]. Decanoyl-[acp] + Malonyl-[acyl-carrier protein] <=> 3-Oxododecanoyl-[acp] + CO2 + Acyl-carrier protein (R04963, EC 2.3.1.179, 2.3.1.41). Catalysed by 3-oxoacyl-[acyl-carrier-protein] synthase I: fabB; 3-oxoacyl-[acyl-carrier-protein] synthase II: ACEP9W_03660.
(18) 3-Oxododecanoyl-[acp] <=> (3R)-3-Hydroxydodecanoyl-[acyl-carrier protein]. (3R)-3-Hydroxydodecanoyl-[acyl-carrier protein] + NADP+ <=> 3-Oxododecanoyl-[acp] + NADPH + H+ (R04964, EC 1.1.1.100). Catalysed by 3-oxoacyl-[acyl-carrier protein] reductase: ACEP9W_02510, fabG, ACEP9W_15560.
(19) (3R)-3-Hydroxydodecanoyl-[acyl-carrier protein] <=> trans-Dodec-2-enoyl-[acp]. (3R)-3-Hydroxydodecanoyl-[acyl-carrier protein] <=> trans-Dodec-2-enoyl-[acp] + H2O (R04965, EC 4.2.1.59). Catalysed by 3-hydroxyacyl-[acyl-carrier protein] dehydratase / trans-2-decenoyl-[acyl-carrier protein] isomerase: fabA.
(20) trans-Dodec-2-enoyl-[acp] <=> Dodecanoyl-[acyl-carrier protein]. Dodecanoyl-[acyl-carrier protein] + NAD+ <=> trans-Dodec-2-enoyl-[acp] + NADH + H+ (R04724, EC 1.3.1.9). Catalysed by enoyl-[acyl-carrier protein] reductase I: fabI. Alternatively: Dodecanoyl-[acyl-carrier protein] + NADP+ <=> trans-Dodec-2-enoyl-[acp] + NADPH + H+ (R04725, EC 1.3.1.10). Catalysed by enoyl-[acyl-carrier protein] reductase I: fabI.
(21) Dodecanoyl-[acyl-carrier protein] + Malonyl-[acyl-carrier protein] <=> 3-Oxotetradecanoyl-[acp]. Dodecanoyl-[acyl-carrier protein] + Malonyl-[acyl-carrier protein] <=> 3-Oxotetradecanoyl-[acp] + CO2 + Acyl-carrier protein (R04726, EC 2.3.1.179, 2.3.1.41). Catalysed by 3-oxoacyl-[acyl-carrier-protein] synthase I: fabB; 3-oxoacyl-[acyl-carrier-protein] synthase II: ACEP9W_03660.
(22) 3-Oxotetradecanoyl-[acp] <=> (3R)-3-Hydroxytetradecanoyl-[acyl-carrier protein]. (3R)-3-Hydroxytetradecanoyl-[acyl-carrier protein] + NADP+ <=> 3-Oxotetradecanoyl-[acp] + NADPH + H+ (R04566, EC 1.1.1.100). Catalysed by 3-oxoacyl-[acyl-carrier protein] reductase: ACEP9W_02510, fabG, ACEP9W_15560.
(23) (3R)-3-Hydroxytetradecanoyl-[acyl-carrier protein] <=> trans-Tetradec-2-enoyl-[acp]. (3R)-3-Hydroxytetradecanoyl-[acyl-carrier protein] <=> trans-Tetradec-2-enoyl-[acp] + H2O (R04568, EC 4.2.1.59). Catalysed by 3-hydroxyacyl-[acyl-carrier protein] dehydratase / trans-2-decenoyl-[acyl-carrier protein] isomerase: fabA.
(24) trans-Tetradec-2-enoyl-[acp] <=> Tetradecanoyl-[acp]. Tetradecanoyl-[acp] + NAD+ <=> trans-Tetradec-2-enoyl-[acp] + NADH + H+ (R04966, EC 1.3.1.9). Catalysed by enoyl-[acyl-carrier protein] reductase I: fabI. Alternatively: Tetradecanoyl-[acp] + NADP+ <=> trans-Tetradec-2-enoyl-[acp] + NADPH + H+ (R04967, EC 1.3.1.10). Catalysed by enoyl-[acyl-carrier protein] reductase I: fabI.
(25) Tetradecanoyl-[acp] + Malonyl-[acyl-carrier protein] <=> 3-Oxohexadecanoyl-[acp]. Tetradecanoyl-[acp] + Malonyl-[acyl-carrier protein] <=> 3-Oxohexadecanoyl-[acp] + CO2 + Acyl-carrier protein (R04968, EC 2.3.1.179, 2.3.1.41). Catalysed by 3-oxoacyl-[acyl-carrier-protein] synthase I: fabB; 3-oxoacyl-[acyl-carrier-protein] synthase II: ACEP9W_03660.
(26) 3-Oxohexadecanoyl-[acp] <=> (3R)-3-Hydroxypalmitoyl-[acyl-carrier protein]. (3R)-3-Hydroxypalmitoyl-[acyl-carrier protein] + NADP+ <=> 3-Oxohexadecanoyl-[acp] + NADPH + H+ (R04543, EC 1.1.1.100). Catalysed by 3-oxoacyl-[acyl-carrier protein] reductase: ACEP9W_02510, fabG, ACEP9W_15560.
(27) (3R)-3-Hydroxypalmitoyl-[acyl-carrier protein] <=> trans-Hexadec-2-enoyl-[acp]. (3R)-3-Hydroxypalmitoyl-[acyl-carrier protein] <=> trans-Hexadec-2-enoyl-[acp] + H2O (R04544, EC 4.2.1.59). Catalysed by 3-hydroxyacyl-[acyl-carrier protein] dehydratase / trans-2-decenoyl-[acyl-carrier protein] isomerase: fabA.
(28) trans-Hexadec-2-enoyl-[acp] <=> Hexadecanoyl-[acp]. Hexadecanoyl-[acp] + NAD+ <=> trans-Hexadec-2-enoyl-[acp] + NADH + H+ (R04969, EC 1.3.1.9). Catalysed by enoyl-[acyl-carrier protein] reductase I: fabI. Alternatively: Hexadecanoyl-[acp] + NADP+ <=> trans-Hexadec-2-enoyl-[acp] + NADPH + H+ (R04970, EC 1.3.1.10). Catalysed by enoyl-[acyl-carrier protein] reductase I: fabI.

De novo purine biosynthesis, PRPP + glutamine => IMP (module M00048, complete in this genome)
(1) 5-Phospho-alpha-D-ribose 1-diphosphate + L-Glutamine <=> 5-Phosphoribosylamine. 5-Phosphoribosylamine + Diphosphate + L-Glutamate <=> L-Glutamine + 5-Phospho-alpha-D-ribose 1-diphosphate + H2O (R01072, EC 2.4.2.14). Catalysed by amidophosphoribosyltransferase: purF (ACEP9W_08330).
(2) 5-Phosphoribosylamine <=> 5'-Phosphoribosylglycinamide. ATP + 5-Phosphoribosylamine + Glycine <=> ADP + Orthophosphate + 5'-Phosphoribosylglycinamide (R04144, EC 6.3.4.13). Catalysed by phosphoribosylamine---glycine ligase: purD (ACEP9W_09775).
(3) 5'-Phosphoribosylglycinamide <=> 5'-Phosphoribosyl-N-formylglycinamide. 10-Formyltetrahydrofolate + 5'-Phosphoribosylglycinamide <=> Tetrahydrofolate + 5'-Phosphoribosyl-N-formylglycinamide (R04325, EC 2.1.2.2). Catalysed by phosphoribosylglycinamide formyltransferase 1: purN (ACEP9W_08050).
(4) 5'-Phosphoribosyl-N-formylglycinamide <=> 2-(Formamido)-N1-(5'-phosphoribosyl)acetamidine. ATP + 5'-Phosphoribosyl-N-formylglycinamide + L-Glutamine + H2O <=> ADP + Orthophosphate + 2-(Formamido)-N1-(5'-phosphoribosyl)acetamidine + L-Glutamate (R04463, EC 6.3.5.3). Catalysed by phosphoribosylformylglycinamidine synthase subunit PurS: purS (ACEP9W_04725); phosphoribosylformylglycinamidine synthase subunit PurQ / glutaminase: purQ (ACEP9W_04720); phosphoribosylformylglycinamidine synthase subunit PurL: purL (ACEP9W_04680).
(5) 2-(Formamido)-N1-(5'-phosphoribosyl)acetamidine <=> Aminoimidazole ribotide. ATP + 2-(Formamido)-N1-(5'-phosphoribosyl)acetamidine <=> ADP + Orthophosphate + Aminoimidazole ribotide (R04208, EC 6.3.3.1). Catalysed by phosphoribosylformylglycinamidine cyclo-ligase: purM (ACEP9W_08045).
(6) Aminoimidazole ribotide <=> 5-Carboxyamino-1-(5-phospho-D-ribosyl)imidazole. Reaction R07404.
(7) 5-Carboxyamino-1-(5-phospho-D-ribosyl)imidazole <=> 1-(5-Phospho-D-ribosyl)-5-amino-4-imidazolecarboxylate (R07405, EC 5.4.99.18). Catalysed by 5-(carboxyamino)imidazole ribonucleotide mutase: purE (ACEP9W_16885).
(8) 1-(5-Phospho-D-ribosyl)-5-amino-4-imidazolecarboxylate <=> 1-(5'-Phosphoribosyl)-5-amino-4-(N-succinocarboxamide)-imidazole. ATP + 1-(5-Phospho-D-ribosyl)-5-amino-4-imidazolecarboxylate + L-Aspartate <=> ADP + Orthophosphate + 1-(5'-Phosphoribosyl)-5-amino-4-(N-succinocarboxamide)-imidazole (R04591, EC 6.3.2.6). Catalysed by phosphoribosylaminoimidazole-succinocarboxamide synthase: purC (ACEP9W_04730).
(9) 1-(5'-Phosphoribosyl)-5-amino-4-(N-succinocarboxamide)-imidazole <=> 1-(5'-Phosphoribosyl)-5-amino-4-imidazolecarboxamide. 1-(5'-Phosphoribosyl)-5-amino-4-(N-succinocarboxamide)-imidazole <=> Fumarate + 1-(5'-Phosphoribosyl)-5-amino-4-imidazolecarboxamide (R04559, EC 4.3.2.2). Catalysed by adenylosuccinate lyase: purB (ACEP9W_04755).
(10) 1-(5'-Phosphoribosyl)-5-amino-4-imidazolecarboxamide <=> 1-(5'-Phosphoribosyl)-5-formamido-4-imidazolecarboxamide. 10-Formyltetrahydrofolate + 1-(5'-Phosphoribosyl)-5-amino-4-imidazolecarboxamide <=> Tetrahydrofolate + 1-(5'-Phosphoribosyl)-5-formamido-4-imidazolecarboxamide (R04560, EC 2.1.2.3). Catalysed by phosphoribosylaminoimidazolecarboxamide formyltransferase / IMP cyclohydrolase: purH (ACEP9W_14250).
(11) 1-(5'-Phosphoribosyl)-5-formamido-4-imidazolecarboxamide <=> IMP. IMP + H2O <=> 1-(5'-Phosphoribosyl)-5-formamido-4-imidazolecarboxamide (R01127, EC 3.5.4.10). Catalysed by phosphoribosylaminoimidazolecarboxamide formyltransferase / IMP cyclohydrolase: purH.

Valine/isoleucine biosynthesis, pyruvate => valine / 2-oxobutanoate => isoleucine (module M00019, complete in this genome)
(1) Pyruvate <=> (S)-2-Acetolactate. (S)-2-Acetolactate + CO2 <=> 2 Pyruvate (R00226, EC 2.2.1.6). Catalysed by acetolactate synthase I/II/III large subunit: ACEP9W_19345; acetolactate synthase I/III small subunit: ilvN (ACEP9W_02780).
(2) (S)-2-Acetolactate <=> 3-Hydroxy-3-methyl-2-oxobutanoic acid (R05071, EC 1.1.1.86). Catalysed by ketol-acid reductoisomerase: ilvC (ACEP9W_02995).
(3) 3-Hydroxy-3-methyl-2-oxobutanoic acid => (R)-2,3-Dihydroxy-3-methylbutanoate. (R)-2,3-Dihydroxy-3-methylbutanoate + NADP+ <=> 3-Hydroxy-3-methyl-2-oxobutanoic acid + NADPH + H+ (R04440, EC 1.1.1.86). Catalysed by ketol-acid reductoisomerase: ilvC.
* Alternative to steps 2-3: (S)-2-Acetolactate => (R)-2,3-Dihydroxy-3-methylbutanoate. (R)-2,3-Dihydroxy-3-methylbutanoate + NADP+ <=> (S)-2-Acetolactate + NADPH + H+ (R04439, EC 1.1.1.86). Catalysed by ketol-acid reductoisomerase: ilvC.
(4) (R)-2,3-Dihydroxy-3-methylbutanoate <=> 3-Methyl-2-oxobutanoic acid. (R)-2,3-Dihydroxy-3-methylbutanoate <=> 3-Methyl-2-oxobutanoic acid + H2O (R04441, EC 4.2.1.9). Catalysed by dihydroxy-acid dehydratase: ilvD (ACEP9W_16705).
(5) 3-Methyl-2-oxobutanoic acid <=> L-Valine. Reaction R01214.
(6) New starting compound: 2-Oxobutanoate <=> (S)-2-Aceto-2-hydroxybutanoate. Pyruvate + 2-Oxobutanoate <=> (S)-2-Aceto-2-hydroxybutanoate + CO2 (R08648, EC 2.2.1.6). Catalysed by acetolactate synthase I/II/III large subunit: ACEP9W_19345; acetolactate synthase I/III small subunit: ilvN.
(7) (S)-2-Aceto-2-hydroxybutanoate <=> (R)-3-Hydroxy-3-methyl-2-oxopentanoate (R05069, EC 1.1.1.86). Catalysed by ketol-acid reductoisomerase: ilvC.
(8) (R)-3-Hydroxy-3-methyl-2-oxopentanoate => (R)-2,3-Dihydroxy-3-methylpentanoate. (R)-2,3-Dihydroxy-3-methylpentanoate + NADP+ <=> (R)-3-Hydroxy-3-methyl-2-oxopentanoate + NADPH + H+ (R05068, EC 1.1.1.86). Catalysed by ketol-acid reductoisomerase: ilvC.
(9) (R)-2,3-Dihydroxy-3-methylpentanoate <=> (S)-3-Methyl-2-oxopentanoic acid. (R)-2,3-Dihydroxy-3-methylpentanoate <=> (S)-3-Methyl-2-oxopentanoic acid + H2O (R05070, EC 4.2.1.9). Catalysed by dihydroxy-acid dehydratase: ilvD.
(10) (S)-3-Methyl-2-oxopentanoic acid <=> L-Isoleucine. Reaction R02199.

Histidine biosynthesis, PRPP => histidine (module M00026, complete in this genome)
(1) 5-Phospho-alpha-D-ribose 1-diphosphate <=> 1-(5-Phospho-D-ribosyl)-ATP. 1-(5-Phospho-D-ribosyl)-ATP + Diphosphate <=> ATP + 5-Phospho-alpha-D-ribose 1-diphosphate (R01071, EC 2.4.2.17). Catalysed by ATP phosphoribosyltransferase: hisG (ACEP9W_10110).
(2) 1-(5-Phospho-D-ribosyl)-ATP <=> Phosphoribosyl-AMP. Reaction R04035.
(3) Phosphoribosyl-AMP <=> 5-(5-Phospho-D-ribosylaminoformimino)-1-(5-phosphoribosyl)-imidazole-4-carboxamide. Phosphoribosyl-AMP + H2O <=> 5-(5-Phospho-D-ribosylaminoformimino)-1-(5-phosphoribosyl)-imidazole-4-carboxamide (R04037, EC 3.5.4.19). Catalysed by phosphoribosyl-AMP cyclohydrolase: hisI (ACEP9W_06755).
(4) 5-(5-Phospho-D-ribosylaminoformimino)-1-(5-phosphoribosyl)-imidazole-4-carboxamide <=> N-(5'-Phospho-D-1'-ribulosylformimino)-5-amino-1-(5''-phospho-D-ribosyl)-4-imidazolecarboxamide (R04640, EC 5.3.1.16). Catalysed by phosphoribosylformimino-5-aminoimidazole carboxamide ribotide isomerase: hisA (ACEP9W_13905).
(5) N-(5'-Phospho-D-1'-ribulosylformimino)-5-amino-1-(5''-phospho-D-ribosyl)-4-imidazolecarboxamide <=> D-erythro-1-(Imidazol-4-yl)glycerol 3-phosphate. N-(5'-Phospho-D-1'-ribulosylformimino)-5-amino-1-(5''-phospho-D-ribosyl)-4-imidazolecarboxamide + L-Glutamine <=> D-erythro-1-(Imidazol-4-yl)glycerol 3-phosphate + 1-(5'-Phosphoribosyl)-5-amino-4-imidazolecarboxamide + L-Glutamate (R04558, EC 4.3.2.10). Catalysed by imidazole glycerol-phosphate synthase subunit HisF: hisF (ACEP9W_13910); imidazole glycerol-phosphate synthase subunit HisH: hisH (ACEP9W_13900).
(6) D-erythro-1-(Imidazol-4-yl)glycerol 3-phosphate <=> 3-(Imidazol-4-yl)-2-oxopropyl phosphate. D-erythro-1-(Imidazol-4-yl)glycerol 3-phosphate <=> 3-(Imidazol-4-yl)-2-oxopropyl phosphate + H2O (R03457, EC 4.2.1.19). Catalysed by imidazoleglycerol-phosphate dehydratase: hisB (ACEP9W_13890).
(7) 3-(Imidazol-4-yl)-2-oxopropyl phosphate <=> L-Histidinol phosphate. Reaction R03243.
(8) L-Histidinol phosphate <=> L-Histidinol. L-Histidinol phosphate + H2O <=> L-Histidinol + Orthophosphate (R03013, EC 3.1.3.15). Catalysed by histidinol-phosphatase: hisN (ACEP9W_16735).
(9) L-Histidinol <=> L-Histidinal. L-Histidinol + NAD+ <=> L-Histidinal + NADH + H+ (R03012, EC 1.1.1.23). Catalysed by histidinol dehydrogenase: hisD (ACEP9W_11060).
(10) L-Histidinal <=> L-Histidine. L-Histidinal + H2O + NAD+ <=> L-Histidine + NADH + H+ (R01163, EC 1.1.1.23). Catalysed by histidinol dehydrogenase: hisD.

Lysine biosynthesis, succinyl-DAP pathway, aspartate => lysine (module M00016, complete in this genome)
(1) L-Aspartate <=> 4-Phospho-L-aspartate. Reaction R00480.
(2) 4-Phospho-L-aspartate <=> L-Aspartate 4-semialdehyde. L-Aspartate 4-semialdehyde + Orthophosphate + NADP+ <=> 4-Phospho-L-aspartate + NADPH + H+ (R02291, EC 1.2.1.11). Catalysed by aspartate-semialdehyde dehydrogenase: ACEP9W_14280.
(3) L-Aspartate 4-semialdehyde <=> (2S,4S)-4-Hydroxy-2,3,4,5-tetrahydrodipicolinate. L-Aspartate 4-semialdehyde + Pyruvate <=> (2S,4S)-4-Hydroxy-2,3,4,5-tetrahydrodipicolinate + H2O (R10147, EC 4.3.3.7). Catalysed by 4-hydroxy-tetrahydrodipicolinate synthase: ACEP9W_28245.
(4) (2S,4S)-4-Hydroxy-2,3,4,5-tetrahydrodipicolinate <=> 2,3,4,5-Tetrahydrodipicolinate. 2,3,4,5-Tetrahydrodipicolinate + NAD+ + H2O <=> (2S,4S)-4-Hydroxy-2,3,4,5-tetrahydrodipicolinate + NADH + H+ (R04198, EC 1.17.1.8). Catalysed by 4-hydroxy-tetrahydrodipicolinate reductase: dapB (ACEP9W_13465). Alternatively: 2,3,4,5-Tetrahydrodipicolinate + NADP+ + H2O <=> (2S,4S)-4-Hydroxy-2,3,4,5-tetrahydrodipicolinate + NADPH + H+ (R04199, EC 1.17.1.8). Catalysed by 4-hydroxy-tetrahydrodipicolinate reductase: dapB.
(5) 2,3,4,5-Tetrahydrodipicolinate <=> N-Succinyl-2-L-amino-6-oxoheptanedioate. Succinyl-CoA + 2,3,4,5-Tetrahydrodipicolinate + H2O <=> CoA + N-Succinyl-2-L-amino-6-oxoheptanedioate (R04365, EC 2.3.1.117). Catalysed by 2,3,4,5-tetrahydropyridine-2,6-dicarboxylate N-succinyltransferase: dapD (ACEP9W_11845).
(6) N-Succinyl-2-L-amino-6-oxoheptanedioate <=> N-Succinyl-LL-2,6-diaminoheptanedioate. Reaction R04475.
(7) N-Succinyl-LL-2,6-diaminoheptanedioate <=> LL-2,6-Diaminoheptanedioate. N-Succinyl-LL-2,6-diaminoheptanedioate + H2O <=> Succinate + LL-2,6-Diaminoheptanedioate (R02734, EC 3.5.1.18). Catalysed by succinyl-diaminopimelate desuccinylase: dapE (ACEP9W_11880).
(8) LL-2,6-Diaminoheptanedioate <=> meso-2,6-Diaminoheptanedioate (R02735, EC 5.1.1.7). Catalysed by diaminopimelate epimerase: dapF (ACEP9W_14665).
(9) meso-2,6-Diaminoheptanedioate <=> L-Lysine. meso-2,6-Diaminoheptanedioate <=> L-Lysine + CO2 (R00451, EC 4.1.1.20). Catalysed by diaminopimelate decarboxylase: lysA (ACEP9W_17540).

UDP-MurNAc biosynthesis, Fru-6P => UDP-MurNAc (module M00995, complete in this genome)
(1) D-Fructose 6-phosphate <=> D-Glucosamine 6-phosphate. L-Glutamine + D-Fructose 6-phosphate <=> L-Glutamate + D-Glucosamine 6-phosphate (R00768, EC 2.6.1.16). Catalysed by glutamine---fructose-6-phosphate transaminase (isomerizing): ACEP9W_13265.
(2) D-Glucosamine 6-phosphate <=> alpha-D-Glucosamine 1-phosphate. alpha-D-Glucosamine 1-phosphate <=> D-Glucosamine 6-phosphate (R02060, EC 5.4.2.10). Catalysed by phosphoglucosamine mutase: glmM (ACEP9W_17170).
(3) alpha-D-Glucosamine 1-phosphate <=> N-Acetyl-alpha-D-glucosamine 1-phosphate. Acetyl-CoA + alpha-D-Glucosamine 1-phosphate <=> CoA + N-Acetyl-alpha-D-glucosamine 1-phosphate (R05332, EC 2.3.1.157). Catalysed by bifunctional UDP-N-acetylglucosamine pyrophosphorylase / glucosamine-1-phosphate N-acetyltransferase: glmU (ACEP9W_05720).
(4) N-Acetyl-alpha-D-glucosamine 1-phosphate <=> UDP-N-acetyl-alpha-D-glucosamine. UTP + N-Acetyl-alpha-D-glucosamine 1-phosphate <=> Diphosphate + UDP-N-acetyl-alpha-D-glucosamine (R00416, EC 2.7.7.23). Catalysed by bifunctional UDP-N-acetylglucosamine pyrophosphorylase / glucosamine-1-phosphate N-acetyltransferase: glmU.
(5) UDP-N-acetyl-alpha-D-glucosamine <=> UDP-N-acetyl-3-(1-carboxyvinyl)-D-glucosamine. Phosphoenolpyruvate + UDP-N-acetyl-alpha-D-glucosamine <=> UDP-N-acetyl-3-(1-carboxyvinyl)-D-glucosamine + Orthophosphate (R00660, EC 2.5.1.7). Catalysed by UDP-N-acetylglucosamine 1-carboxyvinyltransferase: murA (ACEP9W_11070).
(6) UDP-N-acetyl-3-(1-carboxyvinyl)-D-glucosamine <=> UDP-N-acetylmuramate. UDP-N-acetylmuramate + NAD+ <=> UDP-N-acetyl-3-(1-carboxyvinyl)-D-glucosamine + NADH + H+ (R03191, EC 1.3.1.98). Catalysed by UDP-N-acetylmuramate dehydrogenase: murB (ACEP9W_02450). Alternatively: UDP-N-acetylmuramate + NADP+ <=> UDP-N-acetyl-3-(1-carboxyvinyl)-D-glucosamine + NADPH + H+ (R03192, EC 1.3.1.98). Catalysed by UDP-N-acetylmuramate dehydrogenase: murB.

PreQ1 biosynthesis, GTP => 7-Aminomethyl-7-deazaguanine (module M00988, complete in this genome)
(1) GTP <=> Formamidopyrimidine nucleoside triphosphate. GTP + H2O <=> Formamidopyrimidine nucleoside triphosphate (R00428, EC 3.5.4.16). Catalysed by GTP cyclohydrolase IA: folE (ACEP9W_06750).
(2) Formamidopyrimidine nucleoside triphosphate <=> 2,5-Diaminopyrimidine nucleoside triphosphate. Formamidopyrimidine nucleoside triphosphate + H2O <=> 2,5-Diaminopyrimidine nucleoside triphosphate + Formate (R05046, EC 3.5.4.16). Catalysed by GTP cyclohydrolase IA: folE.
(3) 2,5-Diaminopyrimidine nucleoside triphosphate <=> 2,5-Diamino-6-(5'-triphosphoryl-3',4'-trihydroxy-2'-oxopentyl)-amino-4-oxopyrimidine (R05048, EC 3.5.4.16). Catalysed by GTP cyclohydrolase IA: folE.
(4) 2,5-Diamino-6-(5'-triphosphoryl-3',4'-trihydroxy-2'-oxopentyl)-amino-4-oxopyrimidine <=> 7,8-Dihydroneopterin 3'-triphosphate. 7,8-Dihydroneopterin 3'-triphosphate + H2O <=> 2,5-Diamino-6-(5'-triphosphoryl-3',4'-trihydroxy-2'-oxopentyl)-amino-4-oxopyrimidine (R04639, EC 3.5.4.16). Catalysed by GTP cyclohydrolase IA: folE.
(5) 7,8-Dihydroneopterin 3'-triphosphate <=> 6-Carboxy-5,6,7,8-tetrahydropterin. Reaction R09959.
(6) 6-Carboxy-5,6,7,8-tetrahydropterin <=> 7-Carboxy-7-carbaguanine. 6-Carboxy-5,6,7,8-tetrahydropterin <=> 7-Carboxy-7-carbaguanine + Ammonia (R10002, EC 4.3.99.3). Catalysed by 7-carboxy-7-deazaguanine synthase: queE (ACEP9W_30675).
(7) 7-Carboxy-7-carbaguanine <=> 7-Cyano-7-carbaguanine. 2 ATP + Ammonia + 7-Carboxy-7-carbaguanine <=> 2 AMP + 2 Diphosphate + 7-Cyano-7-carbaguanine (R09978, EC 6.3.4.20). Catalysed by 7-cyano-7-deazaguanine synthase: queC (ACEP9W_18985), queC (ACEP9W_30665).
(8) 7-Cyano-7-carbaguanine <=> 7-Aminomethyl-7-carbaguanine. 7-Aminomethyl-7-carbaguanine + 2 NADP+ <=> 7-Cyano-7-carbaguanine + 2 NADPH + 2 H+ (R07605, EC 1.7.1.13). Catalysed by 7-cyano-7-deazaguanine reductase: queF (ACEP9W_01410).

Pyrimidine degradation, uracil => beta-alanine, thymine => 3-aminoisobutanoate (module M00046, complete in this genome)
(1) Uracil <=> 5,6-Dihydrouracil. 5,6-Dihydrouracil + NAD+ <=> Uracil + NADH + H+ (R00977, EC 1.3.1.1). Catalysed by dihydropyrimidine dehydrogenase (NAD+) subunit PreA: preA (ACEP9W_00440).
(2) 5,6-Dihydrouracil <=> 3-Ureidopropionate. 5,6-Dihydrouracil + H2O <=> 3-Ureidopropionate (R02269, EC 3.5.2.2). Catalysed by dihydropyrimidinase: hydA (ACEP9W_00410), hydA (ACEP9W_29040).
(3) 3-Ureidopropionate <=> beta-Alanine. 3-Ureidopropionate + H2O <=> beta-Alanine + CO2 + Ammonia (R00905, EC 3.5.1.6). Catalysed by beta-ureidopropionase / N-carbamoyl-L-amino-acid hydrolase: ACEP9W_29075.
(4) New starting compound: Thymine <=> (R)-5,6-Dihydrothymine. (R)-5,6-Dihydrothymine + NAD+ <=> Thymine + NADH + H+ (R11026, EC 1.3.1.1). Catalysed by dihydropyrimidine dehydrogenase (NAD+) subunit PreA: preA.
(5) (R)-5,6-Dihydrothymine <=> (R)-3-Ureidoisobutyrate. (R)-5,6-Dihydrothymine + H2O <=> (R)-3-Ureidoisobutyrate (R03055, EC 3.5.2.2). Catalysed by dihydropyrimidinase: hydA.
(6) (R)-3-Ureidoisobutyrate <=> (R)-3-Amino-2-methylpropanoate. (R)-3-Ureidoisobutyrate + H2O <=> (R)-3-Amino-2-methylpropanoate + CO2 + Ammonia (R04666, EC 3.5.1.6). Catalysed by beta-ureidopropionase / N-carbamoyl-L-amino-acid hydrolase: ACEP9W_29075.

Pyrimidine deoxyribonucleotide biosynthesis, UDP => dTTP (module M00938, complete in this genome)
(1) UDP <=> dUDP. dUDP + Thioredoxin disulfide + H2O <=> Thioredoxin + UDP (R02018, EC 1.17.4.1). Catalysed by ribonucleoside-diphosphate reductase beta chain: nrdF (ACEP9W_28495).
(2) dUDP <=> dUTP. ATP + dUDP <=> ADP + dUTP (R02331, EC 2.7.4.6). Catalysed by nucleoside-diphosphate kinase: ndk (ACEP9W_08140).
(3) dUTP <=> dUMP. dUTP + H2O <=> dUMP + Diphosphate (R02100, EC 3.6.1.23). Catalysed by dUTP diphosphatase: dut (ACEP9W_12305).
(4) dUMP <=> dTMP. 5,10-Methylenetetrahydrofolate + dUMP + NADPH + H+ <=> Tetrahydrofolate + dTMP + NADP+ (R06613, EC 2.1.1.148). Catalysed by thymidylate synthase (FAD): thyX (ACEP9W_22590).
(5) dTMP <=> dTDP. ATP + dTMP <=> ADP + dTDP (R02094, EC 2.7.4.9). Catalysed by dTMP kinase: tmk (ACEP9W_05445).
(6) dTDP <=> dTTP. ATP + dTDP <=> ADP + dTTP (R02093, EC 2.7.4.6). Catalysed by nucleoside-diphosphate kinase: ndk.

Adenine ribonucleotide degradation, AMP => Urate (module M00958, complete in this genome)
(1) AMP <=> IMP. Reaction R00181.
(2) IMP <=> Inosine. IMP + H2O <=> Inosine + Orthophosphate (R01126, EC 3.1.3.5). Catalysed by 5'/3'-nucleotidase: surE (ACEP9W_06185).
(3) From the substrate of step 1: AMP <=> Adenosine. AMP + H2O <=> Adenosine + Orthophosphate (R00183, EC 3.1.3.5). Catalysed by 5'/3'-nucleotidase: surE.
(4) Adenosine <=> Inosine. Adenosine + H2O <=> Inosine + Ammonia (R01560, EC 3.5.4.4). Catalysed by purine-nucleoside/S-methyl-5'-thioadenosine phosphorylase / adenosine deaminase: pgeF (ACEP9W_01620).
(5) Inosine <=> Hypoxanthine. Inosine + Orthophosphate <=> Hypoxanthine + alpha-D-Ribose 1-phosphate (R01863, EC 2.4.2.1). Catalysed by purine-nucleoside/S-methyl-5'-thioadenosine phosphorylase / adenosine deaminase: pgeF.
(6) Hypoxanthine <=> Xanthine. Hypoxanthine + NAD+ + H2O <=> Xanthine + NADH + H+ (R01768, EC 1.17.1.4). Catalysed by xanthine dehydrogenase YagR molybdenum-binding subunit: ACEP9W_26500; xanthine dehydrogenase YagS FAD-binding subunit: ACEP9W_26505; xanthine dehydrogenase YagT iron-sulfur-binding subunit: ACEP9W_06775.
(7) Xanthine <=> Urate. Xanthine + NAD+ + H2O <=> Urate + NADH + H+ (R02103, EC 1.17.1.4). Catalysed by xanthine dehydrogenase YagR molybdenum-binding subunit: ACEP9W_26500; xanthine dehydrogenase YagS FAD-binding subunit: ACEP9W_26505; xanthine dehydrogenase YagT iron-sulfur-binding subunit: ACEP9W_06775.

Guanine ribonucleotide biosynthesis, IMP => GDP,GTP (module M00050, complete in this genome)
(1) IMP <=> Xanthosine 5'-phosphate. IMP + NAD+ + H2O <=> Xanthosine 5'-phosphate + NADH + H+ (R01130, EC 1.1.1.205). Catalysed by IMP dehydrogenase: guaB (ACEP9W_10225).
(2) Xanthosine 5'-phosphate <=> GMP. ATP + Xanthosine 5'-phosphate + Ammonia <=> AMP + Diphosphate + GMP (R01230, EC 6.3.5.2). Catalysed by GMP synthase (glutamine-hydrolysing): guaA (ACEP9W_12495). Alternatively: ATP + Xanthosine 5'-phosphate + L-Glutamine + H2O <=> AMP + Diphosphate + GMP + L-Glutamate (R01231, EC 6.3.5.2). Catalysed by GMP synthase (glutamine-hydrolysing): guaA.
(3) GMP <=> GDP. ATP + GMP <=> ADP + GDP (R00332, EC 2.7.4.8). Catalysed by guanylate kinase: gmk (ACEP9W_08230).
(4) GDP <=> GTP. ATP + GDP <=> ADP + GTP (R00330, EC 2.7.4.6). Catalysed by nucleoside-diphosphate kinase: ndk.

Leucine degradation, leucine => acetoacetate + acetyl-CoA (module M00036, complete in this genome)
(1) L-Leucine <=> 4-Methyl-2-oxopentanoate. Reaction R01090.
(2) 4-Methyl-2-oxopentanoate + Enzyme N6-(lipoyl)lysine => [Dihydrolipoyllysine-residue (2-methylpropanoyl)transferase] S-(3-methylbutanoyl)dihydrolipoyllysine. 4-Methyl-2-oxopentanoate + Thiamin diphosphate <=> 3-Methyl-1-hydroxybutyl-ThPP + CO2 (R07601, EC 1.2.4.4). Catalysed by 2-oxoisovalerate dehydrogenase E1 component subunit alpha: ACEP9W_16180. Then: 3-Methyl-1-hydroxybutyl-ThPP + Enzyme N6-(lipoyl)lysine <=> [Dihydrolipoyllysine-residue (2-methylpropanoyl)transferase] S-(3-methylbutanoyl)dihydrolipoyllysine + Thiamin diphosphate (R07602, EC 1.2.4.4). Catalysed by 2-oxoisovalerate dehydrogenase E1 component subunit alpha: ACEP9W_16180.
(3) [Dihydrolipoyllysine-residue (2-methylpropanoyl)transferase] S-(3-methylbutanoyl)dihydrolipoyllysine <=> 3-Methylbutanoyl-CoA + Enzyme N6-(dihydrolipoyl)lysine. Reaction R04097.
(4) Enzyme N6-(dihydrolipoyl)lysine <=> Enzyme N6-(lipoyl)lysine. Enzyme N6-(dihydrolipoyl)lysine + NAD+ <=> Enzyme N6-(lipoyl)lysine + NADH + H+ (R07618, EC 1.8.1.4). Catalysed by dihydrolipoyl dehydrogenase: lpdA (ACEP9W_06590), lpdA (ACEP9W_15405), lpdA (ACEP9W_16165).
(5) From the product of step 3: 3-Methylbutanoyl-CoA <=> 3-Methylcrotonyl-CoA. 3-Methylbutanoyl-CoA + FAD <=> 3-Methylcrotonyl-CoA + FADH2 (R04095, EC 1.3.8.7). Catalysed by acyl-CoA dehydrogenase: ACEP9W_02045.
(6) 3-Methylcrotonyl-CoA <=> 3-Methylglutaconyl-CoA. Reaction R04138.
(7) 3-Methylglutaconyl-CoA <=> (S)-3-Hydroxy-3-methylglutaryl-CoA. (S)-3-Hydroxy-3-methylglutaryl-CoA <=> 3-Methylglutaconyl-CoA + H2O (R02085, EC 4.2.1.18). Catalysed by methylglutaconyl-CoA hydratase: ACEP9W_27325.
(8) (S)-3-Hydroxy-3-methylglutaryl-CoA <=> Acetoacetate. Reaction R01360.

Histidine degradation, histidine => N-formiminoglutamate => glutamate (module M00045, complete in this genome)
(1) L-Histidine <=> Urocanate. L-Histidine <=> Urocanate + Ammonia (R01168, EC 4.3.1.3). Catalysed by histidine ammonia-lyase: hutH (ACEP9W_18135), hutH (ACEP9W_21060), hutH (ACEP9W_29055).
(2) Urocanate <=> 4-Imidazolone-5-propanoate. 4-Imidazolone-5-propanoate <=> Urocanate + H2O (R02914, EC 4.2.1.49). Catalysed by urocanate hydratase: hutU (ACEP9W_18125).
(3) 4-Imidazolone-5-propanoate <=> N-Formimino-L-glutamate. 4-Imidazolone-5-propanoate + H2O <=> N-Formimino-L-glutamate (R02288, EC 3.5.2.7). Catalysed by imidazolonepropionase: hutI (ACEP9W_18140).
(4) N-Formimino-L-glutamate <=> N-Formyl-L-glutamate. N-Formimino-L-glutamate + H2O <=> N-Formyl-L-glutamate + Ammonia (R02286, EC 3.5.3.13). Catalysed by formimidoylglutamate deiminase: hutF (ACEP9W_17330).
(5) N-Formyl-L-glutamate <=> L-Glutamate. N-Formyl-L-glutamate + H2O <=> Formate + L-Glutamate (R00525, EC 3.5.1.68). Catalysed by N-formylglutamate deformylase: hutG (ACEP9W_18130).

Citrate cycle, second carbon oxidation, 2-oxoglutarate => oxaloacetate (module M00011, complete in this genome)
(1) 2-Oxoglutarate + Enzyme N6-(lipoyl)lysine => [Dihydrolipoyllysine-residue succinyltransferase] S-succinyldihydrolipoyllysine. Reaction R00621 then R03316 or R01700.
(2) [Dihydrolipoyllysine-residue succinyltransferase] S-succinyldihydrolipoyllysine => Succinyl-CoA + Enzyme N6-(dihydrolipoyl)lysine. Reaction R02570.
(3) Enzyme N6-(dihydrolipoyl)lysine <=> Enzyme N6-(lipoyl)lysine. Reaction R07618 (lpdA), as in step 4 of module M00036.
(4) Succinyl-CoA <=> Succinate. ATP + Succinate + CoA <=> ADP + Orthophosphate + Succinyl-CoA (R00405, EC 6.2.1.5). Catalysed by succinyl-CoA synthetase alpha subunit: sucD (ACEP9W_15375); succinyl-CoA synthetase beta subunit: sucC (ACEP9W_15370).
(5) Succinate <=> Fumarate. Quinone + Succinate <=> Hydroquinone + Fumarate (R02164, EC 1.3.5.1). Catalysed by succinate dehydrogenase flavoprotein subunit: sdhA (ACEP9W_15305); succinate dehydrogenase cytochrome b subunit: sdhC (ACEP9W_15295); succinate dehydrogenase membrane anchor subunit: sdhD (ACEP9W_15300).
(6) Fumarate <=> (S)-Malate. (S)-Malate <=> Fumarate + H2O (R01082, EC 4.2.1.2). Catalysed by fumarate hydratase, class II: fumC (ACEP9W_04305).
(7) (S)-Malate <=> Oxaloacetate. (S)-Malate + NAD+ <=> Oxaloacetate + NADH + H+ (R00342, EC 1.1.1.37). Catalysed by malate dehydrogenase: mdh (ACEP9W_15365).

Glyoxylate cycle (module M00012, complete in this genome)
(1) Acetyl-CoA + Oxaloacetate <=> Citrate. Citrate + CoA <=> Acetyl-CoA + H2O + Oxaloacetate (R00351, EC 2.3.3.1). Catalysed by citrate synthase: gltA (ACEP9W_06305).
